TCA cycle VII (acetate-producers) in an organism or community that the file does not name
Subsystem of output_orthofinder_from_ec042 (PaulineGHG/aucomana), a genome-scale metabolic model of an organism or community that the file does not name. It holds 7 reactions and 11 genes.

reaction | equation | compartment | EC | gene rule | PMID
fumarate hydratase class I, anaerobic | (S)-malate ⇌ H2O + fumarate | cytosol | - | (EcHS_A1686) or (EcHS_A1687) or (EcHS_A4363) | -
fumarate reductase | an electron-transfer quinone + succinate ⇌ an electron-transfer quinol + fumarate | cytosol | - | (EcHS_A4397) or (EcHS_A4398) | -
malate:quinone oxidoreductase | an electron-transfer quinone + (S)-malate ⇌ an electron-transfer quinol + oxaloacetate | cytosol | - | EcHS_A2349 | -
citrate synthase | acetyl-CoA + H2O + oxaloacetate → citrate + CoA + H+ | cytosol | - | EcHS_A0768 | -
aconitate hydratase 1 (citrate hydro-lyase 1) | citrate ⇌ cis-aconitate + H2O | cytosol | - | (EcHS_A0825) or (EcHS_A1387) or (EcHS_A0122) | -
cis-aconitate hydratase | cis-aconitate + H2O ⇌ D-threo-isocitrate | cytosol | - | (EcHS_A0825) or (EcHS_A1387) or (EcHS_A0122) | -
isocitrate dehydrogenase [NADP] | D-threo-isocitrate + NADP+ ⇌ 2-oxoglutarate + CO2 + NADPH | cytosol | - | EcHS_A1256 | -